One subsystem of AGORA 1.03 Corynebacterium propinquum DSM 44285, a genome-scale metabolic model of Corynebacterium propinquum DSM 44285: 11 reactions and 13 genes.

- D-Erythrose 4-phosphate + H2O + Phosphoenolpyruvate => 2-Dehydro-3-deoxy-D-arabino-heptonate 7-phosphate + phosphate in the cytosol. 3-deoxy-D-arabino-heptulosonate 7-phosphate synthetase (EC 2.5.1.54), encoded by g.29586.CDS.1808 and unknown genes.
- 2-Dehydro-3-deoxy-D-arabino-heptonate 7-phosphate => 3-Dehydroquinate + phosphate in the cytosol. 3-dehydroquinate synthase (EC 4.2.3.4), encoded by g.29586.CDS.419.
- 3-Dehydroquinate => 3-Dehydroshikimate + H2O in the cytosol. 3-dehydroquinate dehydratase, irreversible (EC 4.2.1.10), encoded by g.29586.CDS.578.
- 3-Dehydroshikimate + H+ + NADPH <=> NADP+ + Shikimate in the cytosol. shikimate dehydrogenase (EC 1.1.1.25, 1.1.1.282), encoded by g.29586.CDS.921.
- ATP + Shikimate => ADP + H+ + Shikimate 5-phosphate in the cytosol. shikimate kinase (EC 2.7.1.71), encoded by 1121367.3.peg.156.
- Phosphoenolpyruvate + Shikimate 5-phosphate <=> 5-O-(1-Carboxyvinyl)-3-phosphoshikimate + phosphate in the cytosol. 3-phosphoshikimate 1-carboxyvinyltransferase (EC 2.5.1.19), encoded by 1121367.3.peg.1532.
- 5-O-(1-Carboxyvinyl)-3-phosphoshikimate => chorismate + phosphate in the cytosol. chorismate synthase (EC 4.2.3.5), encoded by 1121367.3.peg.157.
- chorismate => Prephenate in the cytosol. chorismate mutase (EC 5.4.99.5), encoded by 1121367.3.peg.1732.
- L-Arogenate + Oxaloacetate <=> L-aspartate(1-) + Prephenate in the cytosol. L-arogenate:2-oxoglutarate aminotransferase, encoded by 1121367.3.peg.1245 or 1121367.3.peg.2072 or 1121367.3.peg.352 or 1121367.3.peg.740.
- H+ + Prephenate => CO2 + H2O + keto-phenylpyruvate in the cytosol. prephenate dehydratase (EC 4.2.1.51, 4.2.1.91), encoded by 1121367.3.peg.2112.
- 2-Oxoglutarate + L-phenylalanine <=> L-glutamate(1-) + keto-phenylpyruvate in the cytosol. Phenylalanine Transaminase (EC 2.6.1.1, 2.6.1.5, 2.6.1.57), encoded by 1121367.3.peg.352 or 1121367.3.peg.740 or 1121367.3.peg.2072.

Genes: 1121367.3.peg.1732, 1121367.3.peg.157, g.29586.CDS.1808, g.29586.CDS.419, g.29586.CDS.578, 1121367.3.peg.1245, 1121367.3.peg.2072, 1121367.3.peg.352, 1121367.3.peg.740, 1121367.3.peg.2112, 1121367.3.peg.1532, g.29586.CDS.921, 1121367.3.peg.156

Subsystem: Phenylalanine metabolism